Organism: Mus musculus
Category: Metabolic

Description:
A triglyceride (TG, triacylglycerol, TAG, or triacylglyceride) is an ester derived from glycerol and three fatty acids. Triglycerides are the main constituents of body fat in humans and other animals, as well as vegetable fat. They are also present in the blood to enable the bidirectional transference of adipose fat and blood glucose from the liver, and are a major component of human skin oils (Wikipedia). De novo biosynthesis of triglycerides is also known as the phosphatidic acid pathway, and it is mainly associated with the liver and adipose tissue. All membrane-localized enzymes are coloured dark green in the image. First, dihydroxyacetone phosphate (or glycerone phosphate) from glycolysis is used by the cytosolic enzyme glycerol-3-phosphate dehydrogenase [NAD(+)] to synthesize sn-glycerol 3-phosphate. Second, the mitochondrial outer membrane enzyme glycerol-3-phosphate acyltransferase esterifies an acyl-group to the sn-1 position of sn-glycerol 3-phosphate to form 1-acyl-sn-glycerol 3-phosphate (lysophosphatidic acid or LPA). The next three steps are localized to the endoplasmic reticulum membrane. The enzyme 1-acyl-sn-glycerol-3-phosphate acyltransferase converts LPA into phosphatidic acid (1,2-diacyl-sn-glycerol 3-phosphate) by esterifying an acyl-group to the sn-2 position of the glycerol backbone. Next, magnesium-dependent phosphatidate phosphatase catalyzes the conversion of phosphatidic acid into diacylglycerol. Last, the enzyme diacylglycerol O-acyltransferase synthesizes triacylglycerol from diacylglycerol and a fatty acyl-CoA.

Steps:
1. NADH + Dihydroxyacetone phosphate + Hydrogen Ion => NAD + Glycerol 3-phosphate; enzyme: Glycerol-3-phosphate dehydrogenase [NAD(+)], cytoplasmic (Gpd1)
2. Isotetracosanoyl-CoA + Glycerol 3-phosphate => Coenzyme A + LPA(i-24:0/0:0); enzyme: Glycerol-3-phosphate acyltransferase 1, mitochondrial (Gpam)
3. Transport: LPA(i-24:0/0:0) [Mitochondrial Outer Membrane] => LPA(i-24:0/0:0) [Endoplasmic Reticulum Membrane]
4. Tridecanoyl-CoA + LPA(i-24:0/0:0) => Coenzyme A + PA(i-24:0/13:0); enzyme: 1-acyl-sn-glycerol-3-phosphate acyltransferase beta (Agpat2)
5. Water + PA(i-24:0/13:0) => Phosphate + DG(i-24:0/13:0/0:0); enzyme: Phosphatidate phosphatase LPIN1 (Lpin1)
6. Anteisopentadecanoyl-CoA + DG(i-24:0/13:0/0:0) => Coenzyme A + TG(i-24:0/13:0/a-15:0); enzyme: Diacylglycerol O-acyltransferase 1 (Dgat1)

Linked pathways:
Glycolysis via Dihydroxyacetone phosphate

Proteins:
Diacylglycerol O-acyltransferase 1 (Dgat1, Q9Z2A7); Glycerol-3-phosphate acyltransferase 1, mitochondrial (Gpam, Q61586); Phosphatidate phosphatase LPIN1 (Lpin1, Q91ZP3); 1-acyl-sn-glycerol-3-phosphate acyltransferase beta (Agpat2, Q8K3K7); Glycerol-3-phosphate dehydrogenase [NAD(+)], cytoplasmic (Gpd1, P13707)

Metabolites:
Anteisopentadecanoyl-CoA; Coenzyme A; DG(i-24:0/13:0/0:0); Dihydroxyacetone phosphate; Glycerol 3-phosphate; Hydrogen Ion; Isotetracosanoyl-CoA; LPA(i-24:0/0:0); NAD; NADH; PA(i-24:0/13:0); Phosphate; TG(i-24:0/13:0/a-15:0); Tridecanoyl-CoA; Water

Pathway: De Novo Triacylglycerol Biosynthesis TG(i-24:0/13:0/a-15:0) (SMP0104396, PW105436)